D-Glutamine and D-glutamate metabolism in Lactiplantibacillus plantarum
Subsystem of Lactobacillus plantarum strain NI326 (Tjmoutinho/Lactobacillus), a genome-scale metabolic model of Lactiplantibacillus plantarum. It holds 3 reactions and 3 genes.
The model file names no subsystems; reactions are grouped by the subsystem or pathway that their identifiers have in BiGG, VMH, KEGG or MetaCyc, so a group may be only a fragment of its pathway.

1. glutamate racemase (rxn00193_c), EC 5.1.1.3
   L-Glutamate ⇌ D-Glutamate  (cytosol)
   Genes: 1590_._593_._peg_._1957 or 1590_._593_._peg_._1882

2. UDP-N-acetylmuramoyl-L-alanine:D-glutamate ligase(ADP-forming) (rxn02008_c), EC 6.3.2.9
   ATP + D-Glutamate + UDP-N-acetylmuramoyl-L-alanine → ADP + Phosphate + H+ + UDP-N-acetylmuramoyl-L-alanyl-D-glutamate  (cytosol)
   Genes: 1590_._593_._peg_._1892

3. UDP-N-acetylmuramate:L-alanine ligase (ADP-forming) (rxn02286_c), EC 6.3.2.8
   ATP + L-Alanine + UDP-MurNAc → ADP + Phosphate + H+ + UDP-N-acetylmuramoyl-L-alanine  (cytosol)